AGORA2 Bradyrhizobium yuanmingense CCBAU 05623: Vitamin B12 metabolism
Organism: Bradyrhizobium yuanmingense CCBAU 05623
30 reactions and 24 genes.

1. Cobinamide adenyltransferase (CBIAT), EC 2.5.1.17
   ATP + Cobinamide + proton ⇌ Adenosyl cobinamide + triphosphate(5-)  (cytosol)
   Genes: IC58_RS04025
   MetaNetX MNXR81868

2. Adenosyl cobinamide kinase (ADOCBIK), EC 2.7.1.156
   Adenosyl cobinamide + ATP → Adenosyl cobinamide phosphate + ADP + proton  (cytosol)
   Genes: IC58_RS04045
   MetaNetX MNXR81559

3. Adenosyl cobinamide phosphate guanyltransferase (ACBIPGT), EC 2.7.1.156
   Adenosyl cobinamide phosphate + GTP + proton → Adenosine-GDP-cobinamide + Diphosphate  (cytosol)
   Genes: IC58_RS04045
   MetaNetX MNXR356

4. Adenosylcobalamin 5-phosphate synthase (ADOCBLS), EC 3.1.3.73
   Adenosine-GDP-cobinamide + N1-(alpha-D-ribosyl)-5,6-dimethylbenzimidazole → Adenosylcobalamin + GMP + proton  (cytosol)
   Genes: IC58_RS04050
   MetaNetX MNXR81563

5. Adenosyl cobinamide kinase (GTP) (ADOCBIK2), EC 2.7.1.156
   Adenosyl cobinamide + GTP → Adenosyl cobinamide phosphate + GDP + proton  (cytosol)
   Genes: IC58_RS04045
   MetaNetX MNXR85460

6. precorrin-2 C20-methyltransferase (CPC2MT), EC 2.1.1.130
   S-Adenosyl-L-methionine + cobalt-precorrin 2 → S-Adenosyl-L-homocysteine + cobalt-precorrin 3 + proton  (cytosol)
   Genes: IC58_RS03995
   MetaNetX MNXR82029

7. S adenosyl L methionine precorrin 1 C methyltransferase (P1CM)
   S-Adenosyl-L-methionine + Precorrin 1 ⇌ S-Adenosyl-L-homocysteine + dihydrosirohydrochlorin  (cytosol)
   Genes: IC58_RS03960 or IC58_RS28595 or IC58_RS08725
   MetaNetX MNXR6043

8. S adenosyl L methionine uroporphyrinogen III C methyltransferase (UPP3MT3)
   S-Adenosyl-L-methionine + Uroporphyrinogen III ⇌ S-Adenosyl-L-homocysteine + proton + Precorrin 1  (cytosol)
   Genes: IC58_RS08725 or IC58_RS28595 or IC58_RS03960
   MetaNetX MNXR5475

9. precorrin-2 C20-methyltransferase (PC20M), EC 2.1.1.130
   S-Adenosyl-L-methionine + dihydrosirohydrochlorin → S-Adenosyl-L-homocysteine + proton + Precorrin 3 A  (cytosol)
   Genes: IC58_RS03995
   MetaNetX MNXR4115

10. Cobalamin biosynthesis protein CobG (PRE3A), EC 1.14.13.83
   proton + 0.5 O2 + Precorrin 3 A → Precorrin 3B  (cytosol)
   Genes: IC58_RS04005
   MetaNetX MNXR84093

11. precorrin-3B C17-methyltransferase (PC17M), EC 2.1.1.131
   S-Adenosyl-L-methionine + Precorrin 3B → S-Adenosyl-L-homocysteine + 3 proton + Precorrin 4  (cytosol)
   Genes: IC58_RS03990
   MetaNetX MNXR4114

12. precorrin-4 C11-methyltransferase (PC11M), EC 2.1.1.133
   S-Adenosyl-L-methionine + Precorrin 4 → S-Adenosyl-L-homocysteine + proton + Precorrin 5  (cytosol)
   Genes: IC58_RS03970
   MetaNetX MNXR4113

13. Precorrin 5 <=> Precorrin 6X (R05219), EC 2.1.1.152
   S-Adenosyl-L-methionine + Water + Precorrin 5 → Acetate + S-Adenosyl-L-homocysteine + proton + Precorrin 6A  (cytosol)
   Genes: IC58_RS03950
   MetaNetX MNXR4564

14. sirohydrochlorin dehydrogenase (NAD) (SHCHD2), EC 1.3.1.76, 2.1.1.107
   dihydrosirohydrochlorin + Nicotinamide adenine dinucleotide → proton + Nicotinamide adenine dinucleotide - reduced + sirohydrochlorin  (cytosol)
   MetaNetX MNXR69898

15. sirohydrochlorin ferrochelatase (SHCHF), EC 2.1.1.107, 1.3.1.76, 4.99.1.4
   Fe2+ + sirohydrochlorin → 3 proton + Siroheme  (cytosol)
   Genes: IC58_RS08725
   MetaNetX MNXR69900

16. precorrin-3B C17-methyltransferase (CPC3MT), EC 2.1.1.131
   S-Adenosyl-L-methionine + cobalt-precorrin 3 → S-Adenosyl-L-homocysteine + cobalt-precorrin 4  (cytosol)
   Genes: IC58_RS03990
   MetaNetX MNXR68567

17. precorrin-4 C11-methyltransferase (CPC4MT), EC 2.1.1.133
   S-Adenosyl-L-methionine + cobalt-precorrin 4 → S-Adenosyl-L-homocysteine + cobalt-precorrin 5 + proton  (cytosol)
   Genes: IC58_RS03970
   MetaNetX MNXR68568

18. precorrin-8X methylmutase (CPC8MM), EC 5.4.1.2
   cobalt-precorrin 8 ⇌ Cobyrinate  (cytosol)
   Genes: IC58_RS04000
   MetaNetX MNXR82041

19. Cob(II)yrinate a,c-diamide synthase (glutamine-hydrolysing) (CYRDAS), EC 6.3.1.-
   2 ATP + Cobyrinate + 2 L-glutamine + Water → 2 ADP + Cob(II)yrinate a,c diamide + 2 L-glutamate + proton + Diphosphate  (cytosol)
   Genes: IC58_RS17960
   MetaNetX MNXR82083

20. cob(II)yrinic acid a,c-diamide reductase (CYRDAR), EC 1.16.8.1
   2 Cob(II)yrinate a,c diamide + Nicotinamide adenine dinucleotide - reduced → 2 Cob(I)yrinate a,c diamide + proton + Nicotinamide adenine dinucleotide  (cytosol)
   Genes: IC58_RS04055
   MetaNetX MNXR71302

21. cob(I)yrinic acid a,c-diamide adenosyltransferase (CYRDAAT), EC 2.5.1.17
   ATP + Cob(I)yrinate a,c diamide + proton → Adenosyl cobyrinate diamide + triphosphate(5-)  (cytosol)
   Genes: IC58_RS04025
   MetaNetX MNXR82082

22. adenosylcobyric acid synthase (glutamine-hydrolysing) (ADCYRS), EC 6.3.5.10
   Adenosyl cobyrinate diamide + 4 ATP + 4 L-glutamine + 4 Water → adenosyl-cobyric acid + 4 ADP + 4 L-glutamate + 4 proton + 4 hydrogenphosphate  (cytosol)
   Genes: IC58_RS04030
   MetaNetX MNXR81554

23. adenosylcobinamide-phosphate synthase (ADCPS1), EC 6.3.1.10
   adenosyl-cobyric acid + 1-Aminopropan-2-ol + ATP → Adenosyl cobinamide + ADP + proton + hydrogenphosphate  (cytosol)
   Genes: IC58_RS04040
   MetaNetX MNXR81553

24. adenosylcobinamide-phosphate synthase (ADCPS2), EC 6.3.1.10
   adenosyl-cobyric acid + D-1-Aminopropan-2-ol O-phosphate + ATP → Adenosyl cobinamide phosphate + ADP + proton + hydrogenphosphate  (cytosol)
   Genes: IC58_RS04040
   MetaNetX MNXR469

25. Oxygen Independent coproporphyrinogen-III oxidase (CPPPGO2), EC 1.3.99.22
   2 S-Adenosyl-L-methionine + Coproporphyrinogen III → 2 Carbon dioxide + 2 5-Deoxyadenosine + 2 L-methionine + Protoporphyrinogen IX  (cytosol)
   Genes: IC58_RS34540 or IC58_RS20550 or IC58_RS34905
   MetaNetX MNXR1273

26. precorrin-8X methylmutase (PC8XM), EC 5.4.1.2
   proton + Precorrin 8 → Hydrogenobyrinate  (cytosol)
   Genes: IC58_RS04000
   MetaNetX MNXR83577

27. Hydrogenobyrinate  <=> Hydrogenobyrinate a,c diamide (R05224), EC 6.3.5.9, 6.3.5.11
   2 ATP + 2 L-glutamine + Water + Hydrogenobyrinate → 2 ADP + 2 L-glutamate + proton + Hydrogenobyrinate a,c diamide + Diphosphate  (cytosol)
   Genes: IC58_RS17960
   MetaNetX MNXR69835

28. cobaltochelatase (COCHL), EC 6.6.1.2
   ATP + Co2+ + Water + Hydrogenobyrinate a,c diamide → ADP + Cob(II)yrinate a,c diamide + 3 proton + hydrogenphosphate  (cytosol)
   Genes: IC58_RS25240 or (IC58_RS25235 or IC58_RS22535)
   MetaNetX MNXR82024

29. alpha-ribazole 5-phosphate phosphatase (RZ5PP), EC 3.1.3.-
   N1-(5-Phospho-alpha-D-ribosyl)-5,6-dimethylbenzimidazole + Water → hydrogenphosphate + N1-(alpha-D-ribosyl)-5,6-dimethylbenzimidazole  (cytosol)
   Genes: IC58_RS03940
   MetaNetX MNXR4671

30. threonine-phosphate decarboxylase (THRPD), EC 4.1.1.81
   proton + L-Threonine O-3-phosphate → D-1-Aminopropan-2-ol O-phosphate + Carbon dioxide  (cytosol)
   Genes: IC58_RS04035
   MetaNetX MNXR5061

Genes: IC58_RS04045, IC58_RS04040, IC58_RS04030, IC58_RS04050, IC58_RS04025, IC58_RS25240, IC58_RS25235, IC58_RS22535, IC58_RS03995, IC58_RS03990, IC58_RS03970, IC58_RS04000, IC58_RS34540, IC58_RS20550, IC58_RS34905, IC58_RS04055, IC58_RS17960, IC58_RS03960, IC58_RS28595, IC58_RS08725, IC58_RS04005, IC58_RS03950, IC58_RS03940, IC58_RS04035